One subsystem of GECKO model of TFA model of The Consensus Genome-Scale Metabolic Model of Yeast (SchubertP/DeleteriousGenes), a genome-scale metabolic model of Saccharomyces cerevisiae S288C: 72 reactions and 3 genes.

- diglyceride (1-16:0, 2-16:1) [endoplasmic reticulum membrane] <=> diglyceride (1-16:0, 2-16:1) [Golgi membrane]. diglyceride (1-16:0, 2-16:1) transport, ER membrane-Golgi membrane, no gene assigned.
- diglyceride (1-16:0, 2-18:1) [endoplasmic reticulum membrane] <=> diglyceride (1-16:0, 2-18:1) [Golgi membrane]. diglyceride (1-16:0, 2-18:1) transport, ER membrane-Golgi membrane, no gene assigned.
- diglyceride (1-16:1, 2-16:1) [endoplasmic reticulum membrane] <=> diglyceride (1-16:1, 2-16:1) [Golgi membrane]. diglyceride (1-16:1, 2-16:1) transport, ER membrane-Golgi membrane, no gene assigned.
- diglyceride (1-16:1, 2-18:1) [endoplasmic reticulum membrane] <=> diglyceride (1-16:1, 2-18:1) [Golgi membrane]. diglyceride (1-16:1, 2-18:1) transport, ER membrane-Golgi membrane, no gene assigned.
- diglyceride (1-18:0, 2-16:1) [endoplasmic reticulum membrane] <=> diglyceride (1-18:0, 2-16:1) [Golgi membrane]. diglyceride (1-18:0, 2-16:1) transport, ER membrane-Golgi membrane, no gene assigned.
- diglyceride (1-18:0, 2-18:1) [endoplasmic reticulum membrane] <=> diglyceride (1-18:0, 2-18:1) [Golgi membrane]. diglyceride (1-18:0, 2-18:1) transport, ER membrane-Golgi membrane, no gene assigned.
- diglyceride (1-18:1, 2-16:1) [endoplasmic reticulum membrane] <=> diglyceride (1-18:1, 2-16:1) [Golgi membrane]. diglyceride (1-18:1, 2-16:1) transport, ER membrane-Golgi membrane, no gene assigned.
- diglyceride (1-18:1, 2-18:1) [endoplasmic reticulum membrane] <=> diglyceride (1-18:1, 2-18:1) [Golgi membrane]. diglyceride (1-18:1, 2-18:1) transport, ER membrane-Golgi membrane, no gene assigned.
- phosphatidate (1-16:0, 2-16:1) [endoplasmic reticulum membrane] <=> phosphatidate (1-16:0, 2-16:1) [Golgi membrane]. phosphatidate (1-16:0, 2-16:1) transport, ER membrane-Golgi membrane, no gene assigned.
- phosphatidate (1-16:0, 2-18:1) [endoplasmic reticulum membrane] <=> phosphatidate (1-16:0, 2-18:1) [Golgi membrane]. phosphatidate (1-16:0, 2-18:1) transport, ER membrane-Golgi membrane, no gene assigned.
- phosphatidate (1-16:1, 2-16:1) [endoplasmic reticulum membrane] <=> phosphatidate (1-16:1, 2-16:1) [Golgi membrane]. phosphatidate (1-16:1, 2-16:1) transport, ER membrane-Golgi membrane, no gene assigned.
- phosphatidate (1-16:1, 2-18:1) [endoplasmic reticulum membrane] <=> phosphatidate (1-16:1, 2-18:1) [Golgi membrane]. phosphatidate (1-16:1, 2-18:1) transport, ER membrane-Golgi membrane, no gene assigned.
- phosphatidate (1-18:0, 2-16:1) [endoplasmic reticulum membrane] <=> phosphatidate (1-18:0, 2-16:1) [Golgi membrane]. phosphatidate (1-18:0, 2-16:1) transport, ER membrane-Golgi membrane, no gene assigned.
- phosphatidate (1-18:0, 2-18:1) [endoplasmic reticulum membrane] <=> phosphatidate (1-18:0, 2-18:1) [Golgi membrane]. phosphatidate (1-18:0, 2-18:1) transport, ER membrane-Golgi membrane, no gene assigned.
- phosphatidate (1-18:1, 2-16:1) [endoplasmic reticulum membrane] <=> phosphatidate (1-18:1, 2-16:1) [Golgi membrane]. phosphatidate (1-18:1, 2-16:1) transport, ER membrane-Golgi membrane, no gene assigned.
- phosphatidate (1-18:1, 2-18:1) [endoplasmic reticulum membrane] <=> phosphatidate (1-18:1, 2-18:1) [Golgi membrane]. phosphatidate (1-18:1, 2-18:1) transport, ER membrane-Golgi membrane, no gene assigned.
- 1-phosphatidyl-1D-myo-inositol (1-16:0, 2-16:1) [endoplasmic reticulum membrane] <=> 1-phosphatidyl-1D-myo-inositol (1-16:0, 2-16:1) [Golgi membrane]. 1-phosphatidyl-1D-myo-inositol (1-16:0, 2-16:1) transport, ER membrane-Golgi membrane, no gene assigned.
- 1-phosphatidyl-1D-myo-inositol (1-16:0, 2-18:1) [endoplasmic reticulum membrane] <=> 1-phosphatidyl-1D-myo-inositol (1-16:0, 2-18:1) [Golgi membrane]. 1-phosphatidyl-1D-myo-inositol (1-16:0, 2-18:1) transport, ER membrane-Golgi membrane, no gene assigned.
- 1-phosphatidyl-1D-myo-inositol (1-16:1, 2-16:1) [endoplasmic reticulum membrane] <=> 1-phosphatidyl-1D-myo-inositol (1-16:1, 2-16:1) [Golgi membrane]. 1-phosphatidyl-1D-myo-inositol (1-16:1, 2-16:1) transport, ER membrane-Golgi membrane, no gene assigned.
- 1-phosphatidyl-1D-myo-inositol (1-16:1, 2-18:1) [endoplasmic reticulum membrane] <=> 1-phosphatidyl-1D-myo-inositol (1-16:1, 2-18:1) [Golgi membrane]. 1-phosphatidyl-1D-myo-inositol (1-16:1, 2-18:1) transport, ER membrane-Golgi membrane, no gene assigned.
- 1-phosphatidyl-1D-myo-inositol (1-18:0, 2-16:1) [endoplasmic reticulum membrane] <=> 1-phosphatidyl-1D-myo-inositol (1-18:0, 2-16:1) [Golgi membrane]. 1-phosphatidyl-1D-myo-inositol (1-18:0, 2-16:1) transport, ER membrane-Golgi membrane, no gene assigned.
- 1-phosphatidyl-1D-myo-inositol (1-18:0, 2-18:1) [endoplasmic reticulum membrane] <=> 1-phosphatidyl-1D-myo-inositol (1-18:0, 2-18:1) [Golgi membrane]. 1-phosphatidyl-1D-myo-inositol (1-18:0, 2-18:1) transport, ER membrane-Golgi membrane, no gene assigned.
- 1-phosphatidyl-1D-myo-inositol (1-18:1, 2-16:1) [endoplasmic reticulum membrane] <=> 1-phosphatidyl-1D-myo-inositol (1-18:1, 2-16:1) [Golgi membrane]. 1-phosphatidyl-1D-myo-inositol (1-18:1, 2-16:1) transport, ER membrane-Golgi membrane, no gene assigned.
- 1-phosphatidyl-1D-myo-inositol (1-18:1, 2-18:1) [endoplasmic reticulum membrane] <=> 1-phosphatidyl-1D-myo-inositol (1-18:1, 2-18:1) [Golgi membrane]. 1-phosphatidyl-1D-myo-inositol (1-18:1, 2-18:1) transport, ER membrane-Golgi membrane, no gene assigned.
- phosphatidylethanolamine (1-16:0, 2-16:1) [Golgi membrane] + 3.417 Phospholipid-transporting ATPase DRS2 [cell envelope] => phosphatidylethanolamine (1-16:0, 2-16:1) [endoplasmic reticulum membrane]. phosphatidylethanolamine (1-16:0, 2-16:1) transport, Golgi membrane-ER membrane, encoded by DRS2 [YAL026C].
- phosphatidylethanolamine (1-16:0, 2-16:1) [endoplasmic reticulum membrane] + 3.417 Phospholipid-transporting ATPase DRS2 [cell envelope] => phosphatidylethanolamine (1-16:0, 2-16:1) [Golgi membrane]. phosphatidylethanolamine (1-16:0, 2-16:1) transport, Golgi membrane-ER membrane (rev), encoded by DRS2 [YAL026C].
- phosphatidylethanolamine (1-16:0, 2-18:1) [Golgi membrane] + 3.417 Phospholipid-transporting ATPase DRS2 [cell envelope] => phosphatidylethanolamine (1-16:0, 2-18:1) [endoplasmic reticulum membrane]. phosphatidylethanolamine (1-16:0, 2-18:1) transport, Golgi membrane-ER membrane, encoded by DRS2 [YAL026C].
- phosphatidylethanolamine (1-16:0, 2-18:1) [endoplasmic reticulum membrane] + 3.417 Phospholipid-transporting ATPase DRS2 [cell envelope] => phosphatidylethanolamine (1-16:0, 2-18:1) [Golgi membrane]. phosphatidylethanolamine (1-16:0, 2-18:1) transport, Golgi membrane-ER membrane (rev), encoded by DRS2 [YAL026C].
- phosphatidylethanolamine (1-16:1, 2-16:1) [Golgi membrane] + 3.417 Phospholipid-transporting ATPase DRS2 [cell envelope] => phosphatidylethanolamine (1-16:1, 2-16:1) [endoplasmic reticulum membrane]. phosphatidylethanolamine (1-16:1, 2-16:1) transport, Golgi membrane-ER membrane, encoded by DRS2 [YAL026C].
- phosphatidylethanolamine (1-16:1, 2-16:1) [endoplasmic reticulum membrane] + 3.417 Phospholipid-transporting ATPase DRS2 [cell envelope] => phosphatidylethanolamine (1-16:1, 2-16:1) [Golgi membrane]. phosphatidylethanolamine (1-16:1, 2-16:1) transport, Golgi membrane-ER membrane (rev), encoded by DRS2 [YAL026C].
- phosphatidylethanolamine (1-16:1, 2-18:1) [Golgi membrane] + 3.417 Phospholipid-transporting ATPase DRS2 [cell envelope] => phosphatidylethanolamine (1-16:1, 2-18:1) [endoplasmic reticulum membrane]. phosphatidylethanolamine (1-16:1, 2-18:1) transport, Golgi membrane-ER membrane, encoded by DRS2 [YAL026C].
- phosphatidylethanolamine (1-16:1, 2-18:1) [endoplasmic reticulum membrane] + 3.417 Phospholipid-transporting ATPase DRS2 [cell envelope] => phosphatidylethanolamine (1-16:1, 2-18:1) [Golgi membrane]. phosphatidylethanolamine (1-16:1, 2-18:1) transport, Golgi membrane-ER membrane (rev), encoded by DRS2 [YAL026C].
- phosphatidylethanolamine (1-18:0, 2-16:1) [Golgi membrane] + 3.417 Phospholipid-transporting ATPase DRS2 [cell envelope] => phosphatidylethanolamine (1-18:0, 2-16:1) [endoplasmic reticulum membrane]. phosphatidylethanolamine (1-18:0, 2-16:1) transport, Golgi membrane-ER membrane, encoded by DRS2 [YAL026C].
- phosphatidylethanolamine (1-18:0, 2-16:1) [endoplasmic reticulum membrane] + 3.417 Phospholipid-transporting ATPase DRS2 [cell envelope] => phosphatidylethanolamine (1-18:0, 2-16:1) [Golgi membrane]. phosphatidylethanolamine (1-18:0, 2-16:1) transport, Golgi membrane-ER membrane (rev), encoded by DRS2 [YAL026C].
- phosphatidylethanolamine (1-18:0, 2-18:1) [Golgi membrane] + 3.417 Phospholipid-transporting ATPase DRS2 [cell envelope] => phosphatidylethanolamine (1-18:0, 2-18:1) [endoplasmic reticulum membrane]. phosphatidylethanolamine (1-18:0, 2-18:1) transport, Golgi membrane-ER membrane, encoded by DRS2 [YAL026C].
- phosphatidylethanolamine (1-18:0, 2-18:1) [endoplasmic reticulum membrane] + 3.417 Phospholipid-transporting ATPase DRS2 [cell envelope] => phosphatidylethanolamine (1-18:0, 2-18:1) [Golgi membrane]. phosphatidylethanolamine (1-18:0, 2-18:1) transport, Golgi membrane-ER membrane (rev), encoded by DRS2 [YAL026C].
- phosphatidylethanolamine (1-18:1, 2-16:1) [Golgi membrane] + 3.417 Phospholipid-transporting ATPase DRS2 [cell envelope] => phosphatidylethanolamine (1-18:1, 2-16:1) [endoplasmic reticulum membrane]. phosphatidylethanolamine (1-18:1, 2-16:1) transport, Golgi membrane-ER membrane, encoded by DRS2 [YAL026C].
- phosphatidylethanolamine (1-18:1, 2-16:1) [endoplasmic reticulum membrane] + 3.417 Phospholipid-transporting ATPase DRS2 [cell envelope] => phosphatidylethanolamine (1-18:1, 2-16:1) [Golgi membrane]. phosphatidylethanolamine (1-18:1, 2-16:1) transport, Golgi membrane-ER membrane (rev), encoded by DRS2 [YAL026C].
- phosphatidylethanolamine (1-18:1, 2-18:1) [Golgi membrane] + 3.417 Phospholipid-transporting ATPase DRS2 [cell envelope] => phosphatidylethanolamine (1-18:1, 2-18:1) [endoplasmic reticulum membrane]. phosphatidylethanolamine (1-18:1, 2-18:1) transport, Golgi membrane-ER membrane, encoded by DRS2 [YAL026C].
- phosphatidylethanolamine (1-18:1, 2-18:1) [endoplasmic reticulum membrane] + 3.417 Phospholipid-transporting ATPase DRS2 [cell envelope] => phosphatidylethanolamine (1-18:1, 2-18:1) [Golgi membrane]. phosphatidylethanolamine (1-18:1, 2-18:1) transport, Golgi membrane-ER membrane (rev), encoded by DRS2 [YAL026C].
- phosphatidyl-L-serine (1-16:0, 2-16:1) [endoplasmic reticulum membrane] + 2.89373 Phospholipid-transporting ATPase NEO1 [cytoplasm] => phosphatidyl-L-serine (1-16:0, 2-16:1) [Golgi membrane]. phosphatidyl-L-serine (1-16:0, 2-16:1) transport, ER membrane-Golgi membrane (iso1), encoded by NEO1 [YIL048W].
- phosphatidyl-L-serine (1-16:0, 2-16:1) [Golgi membrane] + 2.89373 Phospholipid-transporting ATPase NEO1 [cytoplasm] => phosphatidyl-L-serine (1-16:0, 2-16:1) [endoplasmic reticulum membrane]. phosphatidyl-L-serine (1-16:0, 2-16:1) transport, ER membrane-Golgi membrane (iso1) (rev), encoded by NEO1 [YIL048W].
- phosphatidyl-L-serine (1-16:0, 2-16:1) [endoplasmic reticulum membrane] + 4.18487 Probable phospholipid-transporting ATPase DNF3 [endoplasmic reticulum membrane] => phosphatidyl-L-serine (1-16:0, 2-16:1) [Golgi membrane]. phosphatidyl-L-serine (1-16:0, 2-16:1) transport, ER membrane-Golgi membrane (iso2), encoded by DNF3 [YMR162C].
- phosphatidyl-L-serine (1-16:0, 2-16:1) [Golgi membrane] + 4.18487 Probable phospholipid-transporting ATPase DNF3 [endoplasmic reticulum membrane] => phosphatidyl-L-serine (1-16:0, 2-16:1) [endoplasmic reticulum membrane]. phosphatidyl-L-serine (1-16:0, 2-16:1) transport, ER membrane-Golgi membrane (iso2) (rev), encoded by DNF3 [YMR162C].
- phosphatidyl-L-serine (1-16:0, 2-18:1) [endoplasmic reticulum membrane] + 2.89373 Phospholipid-transporting ATPase NEO1 [cytoplasm] => phosphatidyl-L-serine (1-16:0, 2-18:1) [Golgi membrane]. phosphatidyl-L-serine (1-16:0, 2-18:1) transport, ER membrane-Golgi membrane (iso1), encoded by NEO1 [YIL048W].
- phosphatidyl-L-serine (1-16:0, 2-18:1) [Golgi membrane] + 2.89373 Phospholipid-transporting ATPase NEO1 [cytoplasm] => phosphatidyl-L-serine (1-16:0, 2-18:1) [endoplasmic reticulum membrane]. phosphatidyl-L-serine (1-16:0, 2-18:1) transport, ER membrane-Golgi membrane (iso1) (rev), encoded by NEO1 [YIL048W].
- phosphatidyl-L-serine (1-16:0, 2-18:1) [endoplasmic reticulum membrane] + 4.18487 Probable phospholipid-transporting ATPase DNF3 [endoplasmic reticulum membrane] => phosphatidyl-L-serine (1-16:0, 2-18:1) [Golgi membrane]. phosphatidyl-L-serine (1-16:0, 2-18:1) transport, ER membrane-Golgi membrane (iso2), encoded by DNF3 [YMR162C].
- phosphatidyl-L-serine (1-16:0, 2-18:1) [Golgi membrane] + 4.18487 Probable phospholipid-transporting ATPase DNF3 [endoplasmic reticulum membrane] => phosphatidyl-L-serine (1-16:0, 2-18:1) [endoplasmic reticulum membrane]. phosphatidyl-L-serine (1-16:0, 2-18:1) transport, ER membrane-Golgi membrane (iso2) (rev), encoded by DNF3 [YMR162C].
- phosphatidyl-L-serine (1-16:1, 2-16:1) [endoplasmic reticulum membrane] + 2.89373 Phospholipid-transporting ATPase NEO1 [cytoplasm] => phosphatidyl-L-serine (1-16:1, 2-16:1) [Golgi membrane]. phosphatidyl-L-serine (1-16:1, 2-16:1) transport, ER membrane-Golgi membrane (iso1), encoded by NEO1 [YIL048W].
- phosphatidyl-L-serine (1-16:1, 2-16:1) [Golgi membrane] + 2.89373 Phospholipid-transporting ATPase NEO1 [cytoplasm] => phosphatidyl-L-serine (1-16:1, 2-16:1) [endoplasmic reticulum membrane]. phosphatidyl-L-serine (1-16:1, 2-16:1) transport, ER membrane-Golgi membrane (iso1) (rev), encoded by NEO1 [YIL048W].
- phosphatidyl-L-serine (1-16:1, 2-16:1) [endoplasmic reticulum membrane] + 4.18487 Probable phospholipid-transporting ATPase DNF3 [endoplasmic reticulum membrane] => phosphatidyl-L-serine (1-16:1, 2-16:1) [Golgi membrane]. phosphatidyl-L-serine (1-16:1, 2-16:1) transport, ER membrane-Golgi membrane (iso2), encoded by DNF3 [YMR162C].
- phosphatidyl-L-serine (1-16:1, 2-16:1) [Golgi membrane] + 4.18487 Probable phospholipid-transporting ATPase DNF3 [endoplasmic reticulum membrane] => phosphatidyl-L-serine (1-16:1, 2-16:1) [endoplasmic reticulum membrane]. phosphatidyl-L-serine (1-16:1, 2-16:1) transport, ER membrane-Golgi membrane (iso2) (rev), encoded by DNF3 [YMR162C].
- phosphatidyl-L-serine (1-16:1, 2-18:1) [endoplasmic reticulum membrane] + 2.89373 Phospholipid-transporting ATPase NEO1 [cytoplasm] => phosphatidyl-L-serine (1-16:1, 2-18:1) [Golgi membrane]. phosphatidyl-L-serine (1-16:1, 2-18:1) transport, ER membrane-Golgi membrane (iso1), encoded by NEO1 [YIL048W].
- phosphatidyl-L-serine (1-16:1, 2-18:1) [Golgi membrane] + 2.89373 Phospholipid-transporting ATPase NEO1 [cytoplasm] => phosphatidyl-L-serine (1-16:1, 2-18:1) [endoplasmic reticulum membrane]. phosphatidyl-L-serine (1-16:1, 2-18:1) transport, ER membrane-Golgi membrane (iso1) (rev), encoded by NEO1 [YIL048W].
- phosphatidyl-L-serine (1-16:1, 2-18:1) [endoplasmic reticulum membrane] + 4.18487 Probable phospholipid-transporting ATPase DNF3 [endoplasmic reticulum membrane] => phosphatidyl-L-serine (1-16:1, 2-18:1) [Golgi membrane]. phosphatidyl-L-serine (1-16:1, 2-18:1) transport, ER membrane-Golgi membrane (iso2), encoded by DNF3 [YMR162C].
- phosphatidyl-L-serine (1-16:1, 2-18:1) [Golgi membrane] + 4.18487 Probable phospholipid-transporting ATPase DNF3 [endoplasmic reticulum membrane] => phosphatidyl-L-serine (1-16:1, 2-18:1) [endoplasmic reticulum membrane]. phosphatidyl-L-serine (1-16:1, 2-18:1) transport, ER membrane-Golgi membrane (iso2) (rev), encoded by DNF3 [YMR162C].
- phosphatidyl-L-serine (1-18:0, 2-16:1) [endoplasmic reticulum membrane] + 2.89373 Phospholipid-transporting ATPase NEO1 [cytoplasm] => phosphatidyl-L-serine (1-18:0, 2-16:1) [Golgi membrane]. phosphatidyl-L-serine (1-18:0, 2-16:1) transport, ER membrane-Golgi membrane (iso1), encoded by NEO1 [YIL048W].
- phosphatidyl-L-serine (1-18:0, 2-16:1) [Golgi membrane] + 2.89373 Phospholipid-transporting ATPase NEO1 [cytoplasm] => phosphatidyl-L-serine (1-18:0, 2-16:1) [endoplasmic reticulum membrane]. phosphatidyl-L-serine (1-18:0, 2-16:1) transport, ER membrane-Golgi membrane (iso1) (rev), encoded by NEO1 [YIL048W].
- phosphatidyl-L-serine (1-18:0, 2-16:1) [endoplasmic reticulum membrane] + 4.18487 Probable phospholipid-transporting ATPase DNF3 [endoplasmic reticulum membrane] => phosphatidyl-L-serine (1-18:0, 2-16:1) [Golgi membrane]. phosphatidyl-L-serine (1-18:0, 2-16:1) transport, ER membrane-Golgi membrane (iso2), encoded by DNF3 [YMR162C].
- phosphatidyl-L-serine (1-18:0, 2-16:1) [Golgi membrane] + 4.18487 Probable phospholipid-transporting ATPase DNF3 [endoplasmic reticulum membrane] => phosphatidyl-L-serine (1-18:0, 2-16:1) [endoplasmic reticulum membrane]. phosphatidyl-L-serine (1-18:0, 2-16:1) transport, ER membrane-Golgi membrane (iso2) (rev), encoded by DNF3 [YMR162C].
- phosphatidyl-L-serine (1-18:0, 2-18:1) [endoplasmic reticulum membrane] + 2.89373 Phospholipid-transporting ATPase NEO1 [cytoplasm] => phosphatidyl-L-serine (1-18:0, 2-18:1) [Golgi membrane]. phosphatidyl-L-serine (1-18:0, 2-18:1) transport, ER membrane-Golgi membrane (iso1), encoded by NEO1 [YIL048W].
- phosphatidyl-L-serine (1-18:0, 2-18:1) [Golgi membrane] + 2.89373 Phospholipid-transporting ATPase NEO1 [cytoplasm] => phosphatidyl-L-serine (1-18:0, 2-18:1) [endoplasmic reticulum membrane]. phosphatidyl-L-serine (1-18:0, 2-18:1) transport, ER membrane-Golgi membrane (iso1) (rev), encoded by NEO1 [YIL048W].
- phosphatidyl-L-serine (1-18:0, 2-18:1) [endoplasmic reticulum membrane] + 4.18487 Probable phospholipid-transporting ATPase DNF3 [endoplasmic reticulum membrane] => phosphatidyl-L-serine (1-18:0, 2-18:1) [Golgi membrane]. phosphatidyl-L-serine (1-18:0, 2-18:1) transport, ER membrane-Golgi membrane (iso2), encoded by DNF3 [YMR162C].
- phosphatidyl-L-serine (1-18:0, 2-18:1) [Golgi membrane] + 4.18487 Probable phospholipid-transporting ATPase DNF3 [endoplasmic reticulum membrane] => phosphatidyl-L-serine (1-18:0, 2-18:1) [endoplasmic reticulum membrane]. phosphatidyl-L-serine (1-18:0, 2-18:1) transport, ER membrane-Golgi membrane (iso2) (rev), encoded by DNF3 [YMR162C].
- phosphatidyl-L-serine (1-18:1, 2-16:1) [endoplasmic reticulum membrane] + 2.89373 Phospholipid-transporting ATPase NEO1 [cytoplasm] => phosphatidyl-L-serine (1-18:1, 2-16:1) [Golgi membrane]. phosphatidyl-L-serine (1-18:1, 2-16:1) transport, ER membrane-Golgi membrane (iso1), encoded by NEO1 [YIL048W].
- phosphatidyl-L-serine (1-18:1, 2-16:1) [Golgi membrane] + 2.89373 Phospholipid-transporting ATPase NEO1 [cytoplasm] => phosphatidyl-L-serine (1-18:1, 2-16:1) [endoplasmic reticulum membrane]. phosphatidyl-L-serine (1-18:1, 2-16:1) transport, ER membrane-Golgi membrane (iso1) (rev), encoded by NEO1 [YIL048W].
- phosphatidyl-L-serine (1-18:1, 2-16:1) [endoplasmic reticulum membrane] + 4.18487 Probable phospholipid-transporting ATPase DNF3 [endoplasmic reticulum membrane] => phosphatidyl-L-serine (1-18:1, 2-16:1) [Golgi membrane]. phosphatidyl-L-serine (1-18:1, 2-16:1) transport, ER membrane-Golgi membrane (iso2), encoded by DNF3 [YMR162C].
- phosphatidyl-L-serine (1-18:1, 2-16:1) [Golgi membrane] + 4.18487 Probable phospholipid-transporting ATPase DNF3 [endoplasmic reticulum membrane] => phosphatidyl-L-serine (1-18:1, 2-16:1) [endoplasmic reticulum membrane]. phosphatidyl-L-serine (1-18:1, 2-16:1) transport, ER membrane-Golgi membrane (iso2) (rev), encoded by DNF3 [YMR162C].
- phosphatidyl-L-serine (1-18:1, 2-18:1) [endoplasmic reticulum membrane] + 2.89373 Phospholipid-transporting ATPase NEO1 [cytoplasm] => phosphatidyl-L-serine (1-18:1, 2-18:1) [Golgi membrane]. phosphatidyl-L-serine (1-18:1, 2-18:1) transport, ER membrane-Golgi membrane (iso1), encoded by NEO1 [YIL048W].
- phosphatidyl-L-serine (1-18:1, 2-18:1) [Golgi membrane] + 2.89373 Phospholipid-transporting ATPase NEO1 [cytoplasm] => phosphatidyl-L-serine (1-18:1, 2-18:1) [endoplasmic reticulum membrane]. phosphatidyl-L-serine (1-18:1, 2-18:1) transport, ER membrane-Golgi membrane (iso1) (rev), encoded by NEO1 [YIL048W].
- phosphatidyl-L-serine (1-18:1, 2-18:1) [endoplasmic reticulum membrane] + 4.18487 Probable phospholipid-transporting ATPase DNF3 [endoplasmic reticulum membrane] => phosphatidyl-L-serine (1-18:1, 2-18:1) [Golgi membrane]. phosphatidyl-L-serine (1-18:1, 2-18:1) transport, ER membrane-Golgi membrane (iso2), encoded by DNF3 [YMR162C].
- phosphatidyl-L-serine (1-18:1, 2-18:1) [Golgi membrane] + 4.18487 Probable phospholipid-transporting ATPase DNF3 [endoplasmic reticulum membrane] => phosphatidyl-L-serine (1-18:1, 2-18:1) [endoplasmic reticulum membrane]. phosphatidyl-L-serine (1-18:1, 2-18:1) transport, ER membrane-Golgi membrane (iso2) (rev), encoded by DNF3 [YMR162C].

Genes: DRS2, NEO1, DNF3

Subsystem: Transport [erm, gm]